mitoMAP (inclusive Mouse-GEM GPR patch) (james-os/Metabolic-pipeline): Tryptophan Metabolism
Organism: Mus musculus
11 reactions and 17 genes.

- Oxygen + L-Tryptophan => L-Formylkynurenine in the cytosol. TRPO2 L-Tryptophan + Oxygen --> L-Formylkynurenine (EC 1.13.11.11, 1.13.11.52), encoded by (Tdo2 or Ido1 or ENSG00000151790 or ENSG00000131203) or Ido2.
- L-Formylkynurenine + H2O => L-Kynurenine + Formate + H in the cytosol. FKYNH L-Formylkynurenine + H2O --> Formate + L-Kynurenine (EC 3.5.1.9), encoded by Afmid or ENSG00000183077.
- L-Kynurenine + H + NADPH + Oxygen => H2O + 3-Hydroxy-L-kynurenine + NADP in the cytosol. KYN3OX L-Kynurenine + Oxygen + NADPH + H+ --> 3-Hydroxy-L-kynurenine + NADP+ + H2O (EC 1.14.13.9), encoded by Kmo or ENSG00000117009.
- H2O + 3-Hydroxy-L-kynurenine <=> 3-Hydroxyanthranilate + L-Alanine in the cytosol. HKYNH 3-Hydroxy-L-kynurenine + H2O --> 3-Hydroxyanthranilate + L-Alanine (EC 3.7.1.3), encoded by Kynu or ENSG00000115919.
- 3-Hydroxyanthranilate + Oxygen => 2-Amino-3-carboxymuconate semialdehyde + H in the cytosol. 3HAO 3-Hydroxyanthranilate + Oxygen --> 2-Amino-3-carboxymuconate semialdehyde (EC 1.13.11.6), encoded by Haao or ENSG00000162882.
- 2-Amino-3-carboxymuconate semialdehyde + H => 2-Aminomuconate semialdehyde + CO2 in the cytosol. PCLAD 2-Amino-3-carboxymuconate semialdehyde --> 2-Aminomuconate semialdehyde + CO2 (EC 4.1.1.45), encoded by Acmsd or ENSG00000153086.
- 2-Aminomuconate semialdehyde + H2O + NAD => 2-Aminomuconate + 2 H + NADH in the cytosol. r0645 2-Aminomuconate semialdehyde + NAD+ + H2O --> 2-Aminomuconate + H+ + NADH, encoded by unknown gene.
- 2-Aminomuconate + H2O + H + NADPH => 2-Oxoadipate + NADP + Ammonia in the cytosol. AMCOXO 2-Aminomuconate + NADPH + H+ + H2O --> 2-Oxoadipate + Ammonia + NADP+ (EC 1.5.1.-), encoded by unknown gene.
- 2-Oxoadipate [cytosol] + Proton Motive Force [cytosol] + 2-Oxoglutarate [mitochondrion] + H [cytosol] => 2-Oxoadipate [mitochondrion] + Proton Motive Force [mitochondrion] + 2-Oxoglutarate [cytosol] + H [mitochondrion]. 2OXOADPTmB mitoMap oxodicarboxylate carrier (ODC) - oxoadipate (in) for oxoglutarate (out), encoded by Slc25a21 or ENSG00000183032.
- 2-Oxoadipate [mitochondrion] + Proton Motive Force [cytosol] + 2-Oxoglutarate [cytosol] + H [cytosol] => 2-Oxoadipate [cytosol] + Proton Motive Force [mitochondrion] + 2-Oxoglutarate [mitochondrion] + H [mitochondrion]. 2OXOADPTmC mitoMap oxodicarboxylate carrier (ODC) reverse - oxoadipate (out) for oxoglutarate (in), encoded by Slc25a21 or ENSG00000183032.
- 2-Aminomuconate + H2O + H + NADH => 2-Oxoadipate + NAD + Ammonia in the cytosol. AMCOXO2 mitoMap 2-Aminomuconate + NADH + H+ + H2O --> 2-Oxoadipate + NH3 + NAD+, encoded by unknown gene.

Genes: Tdo2, Ido1, ENSG00000151790, ENSG00000131203, Ido2, Afmid, ENSG00000183077, Kmo, ENSG00000117009, Kynu, ENSG00000115919, Haao, ENSG00000162882, Acmsd, ENSG00000153086, Slc25a21, ENSG00000183032